Cardiolipin Biosynthesis CL(14:0/17:0/18:0/i-18:0) (SMP0200334)

Organism: Homo sapiens
Category: Metabolite Pathway / Metabolic

Description:
Cardiolipin (CL) is an important component of the inner mitochondrial membrane where it constitutes about 20% of the total lipid composition. It is essential for the optimal function of numerous enzymes that are involved in mitochondrial energy metabolism (Wikipedia). Cardiolipin biosynthesis occurs mainly in the mitochondria, but there also exists an alternative synthesis route for CDP-diacylglycerol that takes place in the endoplasmic reticulum. This second route may supplement this pathway. All membrane-localized enzymes are coloured dark green in the image. First, dihydroxyacetone phosphate (or glycerone phosphate) from glycolysis is used by the cytosolic enzyme glycerol-3-phosphate dehydrogenase [NAD(+)] to synthesize sn-glycerol 3-phosphate. Second, the mitochondrial outer membrane enzyme glycerol-3-phosphate acyltransferase esterifies an acyl-group to the sn-1 position of sn-glycerol 3-phosphate to form 1-acyl-sn-glycerol 3-phosphate (lysophosphatidic acid or LPA). Third, the enzyme 1-acyl-sn-glycerol-3-phosphate acyltransferase converts LPA into phosphatidic acid (PA or 1,2-diacyl-sn-glycerol 3-phosphate) by esterifying an acyl-group to the sn-2 position of the glycerol backbone. PA is then transferred to the inner mitochondrial membrane to continue cardiolipin synthesis. Fourth, magnesium-dependent phosphatidate cytidylyltransferase catalyzes the conversion of PA into CDP-diacylglycerol. Fifth, CDP-diacylglycerol--glycerol-3-phosphate 3-phosphatidyltransferase synthesizes phosphatidylglycerophosphate (PGP). Sixth, phosphatidylglycerophosphatase and protein-tyrosine phosphatase dephosphorylates PGP to form phosphatidylglycerol (PG). Last, cardiolipin synthase catalyzes the synthesis of cardiolipin by transferring a phosphatidyl group from a second CDP-diacylglycerol to PG. It requires a divalent metal cation cofactor.

References:
PMID 16678169, PMID 21173190, PMID 22409430, PMID 18238778, PMID 16460752, PMID 24549054, PMID 7772607, PMID 14702039, PMID 17974005